One subsystem of iCTH665 (maranasgroup/iCTH669), a genome-scale metabolic model of an organism or community that the file does not name: 3 reactions and 3 genes.
The model file names no subsystems; reactions are grouped by the subsystem or pathway that their identifiers have in BiGG, VMH, KEGG or MetaCyc, so a group may be only a fragment of its pathway.

- ATP_c + dIDP_c -> ADP_c + dITP_c in the cytosol. Nucleoside-diphosphate kinase (ATP:dIDP) (EC 2.7.4.6), encoded by GenBank_Nucleoside__diphosphate_kinase_Clo1313_1508. Rhea 30939, 30940, 30941, 30942; KEGG R03530; MetaNetX MNXR55758.
- H2O_c + IDP_c -> Phosphate_c + H plus c + inosine monophosphate (IMP) in the cytosol. IDP-apyrase (EC 3.6.1.5, 3.6.1.6, 3.6.1.64), no gene assigned. Rhea 35207, 35208, 35209, 35210; KEGG R00961; MetaNetX MNXR100807. Closed in the default model.
- ATP_c + H plus c + Sulfate_c -> APS_c + PPi_c in the cytosol. Sulfate adenylyltransferase (EC 2.7.7.4), encoded by GenBank_sulfate_adenylyltransferase,_large_subunit_Clo1313_0120 or GenBank_phosphoadenosine_phosphosulfate_reductase_Clo1313_0119. Rhea 18133, 18134, 18135, 18136; KEGG R00529; MetaNetX MNXR4764.

Subsystem: Nucleotides